One subsystem of AGORA2 Escherichia coli P0305260 3, a genome-scale metabolic model of Escherichia coli P0305260 3, version 2.01: 4 reactions and 3 genes.

reaction | equation | compartment | EC | gene rule | PMID
a-galactosidase (stachyose) | H2O + Stachyose <-> D-Galactose + Raffinose | cytosol | 3.2.1.22 | ECP03052603_RS22350 | -
Raffinose galactohydrolase | H2O + Raffinose -> D-Galactose + Sucrose | cytosol | 3.2.1.22 | ECP03052603_RS22350 | -
raffinose hydrolyzing enzyme | H2O + Raffinose -> D-Fructose + Melibiose | cytosol | 3.2.1.26 | ECP03052603_RS24005 or ECP03052603_RS24015 | -
a-galactosidase (melibiose) | H2O + Melibiose -> D-Galactose + D-glucose | cytosol | 3.2.1.22 | ECP03052603_RS22350 | -

Genes: ECP03052603_RS22350, ECP03052603_RS24005, ECP03052603_RS24015

Subsystem: Plant polysaccharide degradation